Bile acid metabolism in Haemophilus parainfluenzae ATCC 33392
Subsystem of AGORA2 Haemophilus parainfluenzae ATCC 33392, a genome-scale metabolic model of Haemophilus parainfluenzae ATCC 33392, version 2.01. It holds 3 reactions and 1 gene.
Reactions are grouped by the subsystem they have in other AGORA2 strains.

- 7alpha,12alpha-Dihydroxy-3-oxochol-4-enoate <-> H2O + 12alpha-Hydroxy-3-oxochola-4,6-dienoate in the cytoplasm. 7alpha,12alpha-dihydroxy-3-oxochol-4-enoate hydro-lyase, encoded by eno.
- Glycodeoxycholic Acid + H2O -> deoxycholic acid + Glycine + H+ in the periplasm. Glycodeoxycholate hydrolysis by bile salt hydrolase (EC 3.5.1.24), periplasmatic, no gene assigned.
- H2O + Taurodeoxycholic acid -> deoxycholic acid + Taurine in the periplasm. Taurodeoxycholate hydrolysis by bile salt hydrolase (EC 3.5.1.24), periplasmatic, no gene assigned.